One subsystem of GCA_051201525.1 (dienerlab/2026_strain_course), a genome-scale metabolic model of an organism or community that the file does not name: 11 reactions and 4 genes.

1. acetyl-CoA:phosphate acetyltransferase, EC 2.3.1.8
   Phosphate + Acetyl-CoA <-> CoA + Acetylphosphate  (cytosol)
   Genes: CP170812_1_2039

2. ATP:acetate phosphotransferase, EC 2.7.2.1
   ATP + Acetate <-> ADP + Acetylphosphate  (cytosol)
   Genes: CP170812_1_643

3. 5,10-methylenetetrahydrofolate:NADP+ oxidoreductase, EC 1.5.1.5
   NADP + 5-10-Methylenetetrahydrofolate <-> NADPH + 5-10-Methenyltetrahydrofolate  (cytosol)
   Genes: CP170812_1_2338

4. 5,10-Methenyltetrahydrofolate 5-hydrolase(decyclizing), EC 3.5.4.9
   H2O + 5-10-Methenyltetrahydrofolate <-> H+ + 10-Formyltetrahydrofolate  (cytosol)
   Genes: CP170812_1_2338

5. ATP:propanoate phosphotransferase, EC 2.7.2.15, 2.7.2.1
   ATP + Propionate <-> ADP + Propionyl phosphate  (cytosol)
   Genes: CP170812_1_643

6. 2-iminopropanoate deaminase, EC 3.5.99.10
   H2O + 2-iminiopropanoate -> Pyruvate + NH3  (cytosol)

7. L-serine ammonia-lyase, EC 4.3.1.19
   L-Serine -> Pyruvate + NH3  (cytosol)
   Genes: CP170812_1_743

8. L-Serine hydro-lyase (deaminating), EC 4.3.1.17
   L-Serine <-> H2O + Dehydroalanine  (cytosol)
   Genes: CP170812_1_743

9. 2-Aminoacrylate aminohydrolase, EC 4.3.1.17
   H2O + Dehydroalanine -> Pyruvate + NH3  (cytosol)
   Genes: CP170812_1_743

10. 5,10-Methylenetetrahydrofolate:glycine hydroxymethyltransferase, EC 2.1.2.1
   H2O + Glycine + 5-10-Methylenetetrahydrofolate <-> L-Serine + Tetrahydrofolate  (cytosol)

11. 5,10-methylenetetrahydromethanopterin:glycine hydroxymethyltransferase, EC 2.1.2.1
   L-Serine + H4MPT -> H2O + Glycine + 5,10-Methylenetetrahydromethanopterin  (cytosol) Closed in the default model.

Genes: CP170812_1_743, CP170812_1_2039, CP170812_1_643, CP170812_1_2338

Subsystem: purine nucleobases degradation II (anaerobic)